AGORA2 Acinetobacter calcoaceticus PHEA 2: Glycerophospholipid metabolism (part 1 of 2)
Organism: Acinetobacter calcoaceticus PHEA 2
182 reactions and 24 genes.

- 14-methyl-hexa-decanoyl-ACP + CoA <=> acyl carrier protein + fa12coa,Anteiso-C17:0 CoA Anteisoheptadecanoyl-CoA in the cytosol. 14-methyl-hexa-decanoyl-ACP[acyl-carrier-protein] transferase (EC 2.3.1.180), encoded by g.3519.peg.3178 or g.3519.peg.3175.
- 2-methylbutanoyl-CoA(4-) + acyl carrier protein <=> 2-methylbutanoyl-ACP,2-methylbutyryl-ACP + CoA in the cytosol. 2-methylbutanoyl-CoA[acyl-carrier-protein] transferase (EC 2.3.1.180), encoded by g.3519.peg.3178 or g.3519.peg.3175.
- 12-methyl-tetra-decanoyl-ACP + CoA <=> acyl carrier protein + fa4coa,Anteiso-C15:0 CoA Anteisopentadecanoyl-CoA in the cytosol. 12-methyl-tetra-decanoyl-ACP[acyl-carrier-protein] transferase (EC 2.3.1.180), encoded by g.3519.peg.3175 or g.3519.peg.3178.
- acyl carrier protein + isobutyryl-CoA(4-) <=> 2-methylpropionyl-ACP,isobutyryl-ACP + CoA in the cytosol. 2-methylpropionyl-CoA[acyl-carrier-protein] transferase (EC 2.3.1.180), encoded by g.3519.peg.3175 or g.3519.peg.3178.
- 14-methyl-pentadecanoyl-ACP + CoA <=> acyl carrier protein + fa6coa,Iso-C16:0 CoA Isohexadecanoyl-CoA in the cytosol. 14-methyl-pentadecanoyl-ACP[acyl-carrier-protein] transferase (EC 2.3.1.180), encoded by g.3519.peg.3178 or g.3519.peg.3175.
- 15-methyl-hexa-decanoyl-ACP + CoA <=> acyl carrier protein + fa11coa, Iso-C17:0 CoA Isoheptadecanoyl-CoA in the cytosol. 15-methyl-hexa-decanoyl-ACP[acyl-carrier-protein] transferase (EC 2.3.1.180), encoded by g.3519.peg.3175 or g.3519.peg.3178.
- 13-methyl-tetra-decanoyl-ACP + CoA <=> acyl carrier protein + fa3coa,Iso-C15:0 CoA Isopentadecanoyl-CoA in the cytosol. 13-methyl-tetra-decanoyl-ACP[acyl-carrier-protein] transferase (EC 2.3.1.180), encoded by g.3519.peg.3175 or g.3519.peg.3178.
- 12-methyl-tridecanoyl-ACP + CoA <=> acyl carrier protein + fa1coa,Iso-C14:0 CoA Isotetradecanoyl-CoA in the cytosol. 12-methyl-tridecanoyl-ACP[acyl-carrier-protein] transferase (EC 2.3.1.180), encoded by g.3519.peg.3175 or g.3519.peg.3178.
- acyl carrier protein + Isovaleryl-CoA <=> 3-methylbutanoyl-ACP,isovaleryl-ACP + CoA in the cytosol. 3-methylbutanoyl-CoA[acyl-carrier-protein] transferase (EC 2.3.1.180), encoded by g.3519.peg.3178 or g.3519.peg.3175.
- CoA + Palmitoyl-ACP (n-C16:0ACP) <=> acyl carrier protein + Palmitoyl-CoA (n-C16:0CoA) in the cytosol. hexadecanoyl-ACP[acyl-carrier-protein] transferase (EC 2.3.1.180), encoded by g.3519.peg.3178 or g.3519.peg.3175.
- CoA + Octadecanoyl-ACP (n-C18:0ACP) <=> acyl carrier protein + Stearoyl-CoA (n-C18:0CoA) in the cytosol. stearyl-ACP[acyl-carrier-protein] transferase (EC 2.3.1.180), encoded by g.3519.peg.3175 or g.3519.peg.3178.
- CoA + Myristoyl-ACP (n-C14:0ACP) <=> acyl carrier protein + Tetradecanoyl-CoA (n-C14:0CoA) in the cytosol. tetradecanoyl-ACP[acyl-carrier-protein] transferase (EC 2.3.1.180), encoded by g.3519.peg.3178 or g.3519.peg.3175.
- 1-tetradecanoyl-sn-glycerol 3-phosphate + Tetradecanoyl-CoA (n-C14:0CoA) => CoA + 1,2-ditetradecanoyl-sn-glycerol 3-phosphate in the cytosol. myristoyl-1-acylglycerol-3-phosphate O-acyltransferase (EC 2.3.1.51), encoded by g.3519.peg.1176 or g.3519.peg.1769.
- CTP + H+ + 1,2-ditetradecanoyl-sn-glycerol 3-phosphate => CDP-1,2-ditetradecanoylglycerol + Diphosphate in the cytosol. CDP-diacylglycerol synthetase (n-C14:0) (EC 2.7.7.41), encoded by g.3519.peg.863.
- CDP-1,2-ditetradecanoylglycerol + Glycerol 3-phosphate => CMP + H+ + Phosphatidylglycerophosphate (ditetradecanoyl, n-C14:0) in the cytosol. Phosphatidylglycerol synthase (n-C14:0) (EC 2.7.8.5), encoded by g.3519.peg.2036.
- H2O + Phosphatidylglycerophosphate (ditetradecanoyl, n-C14:0) => Phosphatidylglycerol (ditetradecanoyl, n-C14:0) + phosphate in the cytosol. phosphatidylglycerol phosphate phosphatase (n-C14:0) (EC 3.1.3.27), encoded by g.3519.peg.2729.
- 2 Phosphatidylglycerol (ditetradecanoyl, n-C14:0) <=> cardiolipin (tetratetradecanoyl, n-C14:0) + Glycerol in the cytosol. myristoyl-cardiolipin synthase (EC 2.7.8.-), encoded by g.3519.peg.583 or g.3519.peg.1174.
- 2 Phosphatidylglycerol (dihexadecanoyl, n-C16:0) <=> cardiolipin (tetrahexadecanoyl, n-C16:0) + Glycerol in the cytosol. palmitoyl-cardiolipin synthase (EC 2.7.8.-), encoded by g.3519.peg.1174 or g.3519.peg.583.
- 2 Phosphatidylglycerol (dioctadecanoyl, n-C18:0) <=> cardiolipin (tetraoctadecanoyl, n-C18:0) + Glycerol in the cytosol. stearoyl-cardiolipin synthase (EC 2.7.8.-), encoded by g.3519.peg.1174 or g.3519.peg.583.
- 2 Phosphatidylglycerol (12-methyl-tetradecanoyl, anteiso-C15) <=> cardiolipin (12-methyl-tetradecanoyl, anteiso-C15) + Glycerol in the cytosol. anteisopentadecanoyl-cardiolipin synthase (EC 2.7.8.-), encoded by g.3519.peg.1174 or g.3519.peg.583.
- 2 Phosphatidylglycerol (14-methyl-hexadecanoyl, anteiso-C17) <=> cardiolipin (14-methyl-hexadecanoyl, anteiso-C17) + Glycerol in the cytosol. anteisoheptadecanoyl-cardiolipin synthase (EC 2.7.8.-), encoded by g.3519.peg.583 or g.3519.peg.1174.
- 2 Phosphatidylglycerol (12-methyltridecanoyl, iso-C14) <=> cardiolipin (12-methyl-tridecanoyl, iso-C14) + Glycerol in the cytosol. isotetradecanoyl-cardiolipin synthase (EC 2.7.8.-), encoded by g.3519.peg.1174 or g.3519.peg.583.
- 2 Phosphatidylglycerol (13-methyltetradecanoyl, iso-C15) <=> cardiolipin (13-methyl-tetradecanoyl, iso-C15) + Glycerol in the cytosol. isopentadecanoyl-cardiolipin synthase (EC 2.7.8.-), encoded by g.3519.peg.583 or g.3519.peg.1174.
- 2 Phosphatidylglycerol (14-methylpentadecanoyl, iso-C16) <=> cardiolipin (14-methyl-pentadecanoyl, iso-C16) + Glycerol in the cytosol. isohexadecanoyl-cardiolipin synthase (EC 2.7.8.-), encoded by g.3519.peg.1174 or g.3519.peg.583.
- 2 Phosphatidylglycerol (15-methyl-hexadecanoyl, iso-C17) <=> cardiolipin (15-methyl-hexadecanoyl, iso-C17) + Glycerol in the cytosol. isoheptadecanoyl-cardiolipin synthase (EC 2.7.8.-), encoded by g.3519.peg.1174 or g.3519.peg.583.
- ATP + Glycerol => ADP + Glycerol 3-phosphate + H+ in the cytosol. Glycerol Kinase (EC 2.7.1.30), encoded by g.3519.peg.1424.
- Dodecanoyl-ACP (n-C12:0ACP) + Glycerol 3-phosphate => 1-acyl-sn-glycerol 3-phosphate(2-) + acyl carrier protein in the cytosol. glycerol-3-phosphate acyltransferase (C12:0) (EC 2.3.1.15), encoded by g.3519.peg.1019.
- 1-acyl-sn-glycerol 3-phosphate(2-) + Dodecanoyl-ACP (n-C12:0ACP) => acyl carrier protein + 1,2-didodecanoyl-sn-glycerol 3-phosphate in the cytosol. 1-tetradecanoyl-sn-glycerol 3-phosphate O-acyltransferase (n-C12:0) (EC 2.3.1.51), encoded by g.3519.peg.1769 or g.3519.peg.1176.
- CTP + H+ + 1,2-didodecanoyl-sn-glycerol 3-phosphate => CDP-1,2-didodecanoylglycerol + Diphosphate in the cytosol. CDP-diacylglycerol synthetase (n-C12:0) (EC 2.7.7.41), encoded by g.3519.peg.863.
- CDP-1,2-didodecanoylglycerol + Glycerol 3-phosphate => CMP + H+ + Phosphatidylglycerophosphate (didodecanoyl, n-C12:0) in the cytosol. Phosphatidylglycerol synthase (n-C12:0) (EC 2.7.8.5), encoded by g.3519.peg.2036.
- H2O + Phosphatidylglycerophosphate (didodecanoyl, n-C12:0) => Phosphatidylglycerol (didodecanoyl, n-C12:0) + phosphate in the cytosol. phosphatidylglycerol phosphate phosphatase (n-C14:0) (EC 3.1.3.27), encoded by g.3519.peg.2729.
- CDP-1,2-didodecanoylglycerol + L-serine => CMP + H+ + phosphatidylserine (didodecanoyl, n-C12:0) in the cytosol. Phosphatidylserine syntase (n-C12:0) (EC 2.7.8.8), encoded by g.3519.peg.1519.
- H+ + phosphatidylserine (didodecanoyl, n-C12:0) => CO2 + phosphatidylethanolamine (didodecanoyl, n-C12:0) in the cytosol. Phosphatidylserine decarboxylase (n-C12:0) (EC 4.1.1.65), encoded by g.3519.peg.2748.
- 1-acyl-sn-glycerol 3-phosphate(2-) + H2O => laurate + Glycerol 3-phosphate + H+ in the cytosol. Lysophospholipase L1 (2-acylglycerophosphotidate, n-C12:0) (EC 3.1.1.5), encoded by g.3519.peg.237 or g.3519.peg.433 or g.3519.peg.421 or g.3519.peg.453.
- Glycerol 3-phosphate + Myristoyl-ACP (n-C14:0ACP) => 1-tetradecanoyl-sn-glycerol 3-phosphate + acyl carrier protein in the cytosol. glycerol-3-phosphate acyltransferase (C14:0) (EC 2.3.1.15), encoded by g.3519.peg.1019.
- 1-tetradecanoyl-sn-glycerol 3-phosphate + Myristoyl-ACP (n-C14:0ACP) => acyl carrier protein + 1,2-ditetradecanoyl-sn-glycerol 3-phosphate in the cytosol. 1-tetradecanoyl-sn-glycerol 3-phosphate O-acyltransferase (n-C14:0) (EC 2.3.1.51), encoded by g.3519.peg.1176 or g.3519.peg.1769.
- 1-tetradecanoyl-sn-glycerol 3-phosphate + H2O => Glycerol 3-phosphate + H+ + tetradecanoate (n-C14:0) in the cytosol. Lysophospholipase L1 (2-acylglycerophosphotidate, n-C14:0) (EC 3.1.1.5), encoded by g.3519.peg.453 or g.3519.peg.421 or g.3519.peg.433 or g.3519.peg.237.
- Glycerol 3-phosphate + cis-tetradec-7-enoyl-[acyl-carrier protein] (n-C14:1) => 1-tetradec-7-enoyl-sn-glycerol 3-phosphate + acyl carrier protein in the cytosol. glycerol-3-phosphate acyltransferase (C14:1) (EC 2.3.1.15), encoded by g.3519.peg.1019.
- 1-tetradec-7-enoyl-sn-glycerol 3-phosphate + cis-tetradec-7-enoyl-[acyl-carrier protein] (n-C14:1) => acyl carrier protein + 1,2-ditetradec-7-enoyl-sn-glycerol 3-phosphate in the cytosol. 1-tetradec-7-enoyl-sn-glycerol 3-phosphate O-acyltransferase (n-C14:1) (EC 2.3.1.51), encoded by g.3519.peg.1176 or g.3519.peg.1769.
- CTP + H+ + 1,2-ditetradec-7-enoyl-sn-glycerol 3-phosphate => CDP-1,2-ditetradec-7-enoylglycerol + Diphosphate in the cytosol. CDP-diacylglycerol synthetase (n-C14:1) (EC 2.7.7.41), encoded by g.3519.peg.863.
- CDP-1,2-ditetradec-7-enoylglycerol + Glycerol 3-phosphate => CMP + H+ + Phosphatidylglycerophosphate (ditetradec-7-enoyl, n-C14:1) in the cytosol. Phosphatidylglycerol synthase (n-C14:1) (EC 2.7.8.5), encoded by g.3519.peg.2036.
- H2O + Phosphatidylglycerophosphate (ditetradec-7-enoyl, n-C14:1) => Phosphatidylglycerol (ditetradec-7-enoyl, n-C14:1) + phosphate in the cytosol. phosphatidylglycerol phosphate phosphatase (n-C14:1) (EC 3.1.3.27), encoded by g.3519.peg.2729.
- CDP-1,2-ditetradec-7-enoylglycerol + L-serine => CMP + H+ + phosphatidylserine (ditetradec-7-enoyl, n-C14:1) in the cytosol. Phosphatidylserine syntase (n-C14:1) (EC 2.7.8.8), encoded by g.3519.peg.1519.
- H+ + phosphatidylserine (ditetradec-7-enoyl, n-C14:1) => CO2 + phosphatidylethanolamine (ditetradec-7-enoyl, n-C14:1) in the cytosol. Phosphatidylserine decarboxylase (n-C14:1) (EC 4.1.1.65), encoded by g.3519.peg.2748.
- 1-tetradec-7-enoyl-sn-glycerol 3-phosphate + H2O => Glycerol 3-phosphate + H+ + tetradecenoate (n-C14:1) in the cytosol. Lysophospholipase L1 (2-acylglycerophosphotidate, n-C14:1) (EC 3.1.1.5), encoded by g.3519.peg.433 or g.3519.peg.237 or g.3519.peg.453 or g.3519.peg.421.
- Glycerol 3-phosphate + Palmitoyl-ACP (n-C16:0ACP) => 1-hexadecanoyl-sn-glycerol 3-phosphate + acyl carrier protein in the cytosol. glycerol-3-phosphate acyltransferase (C16:0) (EC 2.3.1.15), encoded by g.3519.peg.1019.
- 1-hexadecanoyl-sn-glycerol 3-phosphate + Palmitoyl-CoA (n-C16:0CoA) => CoA + 1,2-dihexadecanoyl-sn-glycerol 3-phosphate in the cytosol. palmitoyl-1-acylglycerol-3-phosphate O-acyltransferase (EC 2.3.1.51), encoded by g.3519.peg.1176 or g.3519.peg.1769.
- CTP + H+ + 1,2-dihexadecanoyl-sn-glycerol 3-phosphate => CDP-1,2-dihexadecanoylglycerol + Diphosphate in the cytosol. CDP-diacylglycerol synthetase (n-C16:0) (EC 2.7.7.41), encoded by g.3519.peg.863.
- CDP-1,2-dihexadecanoylglycerol + Glycerol 3-phosphate => CMP + H+ + Phosphatidylglycerophosphate (dihexadecanoyl, n-C16:0) in the cytosol. Phosphatidylglycerol synthase (n-C16:0) (EC 2.7.8.5), encoded by g.3519.peg.2036.
- H2O + Phosphatidylglycerophosphate (dihexadecanoyl, n-C16:0) => Phosphatidylglycerol (dihexadecanoyl, n-C16:0) + phosphate in the cytosol. phosphatidylglycerol phosphate phosphatase (n-C16:0) (EC 3.1.3.27), encoded by g.3519.peg.2729.
- CDP-1,2-dihexadecanoylglycerol + L-serine => CMP + H+ + phosphatidylserine (dihexadecanoyl, n-C16:0) in the cytosol. Phosphatidylserine syntase (n-C16:0) (EC 2.7.8.8), encoded by g.3519.peg.1519.
- H+ + phosphatidylserine (dihexadecanoyl, n-C16:0) => CO2 + phosphatidylethanolamine (dihexadecanoyl, n-C16:0) in the cytosol. Phosphatidylserine decarboxylase (n-C16:0) (EC 4.1.1.65), encoded by g.3519.peg.2748.
- 1-hexadecanoyl-sn-glycerol 3-phosphate + Palmitoyl-ACP (n-C16:0ACP) => acyl carrier protein + 1,2-dihexadecanoyl-sn-glycerol 3-phosphate in the cytosol. 1-hexadecanoyl-sn-glycerol 3-phosphate O-acyltransferase (n-C16:0) (EC 2.3.1.51), encoded by g.3519.peg.1176 or g.3519.peg.1769.
- 1-hexadecanoyl-sn-glycerol 3-phosphate + H2O => Glycerol 3-phosphate + H+ + Hexadecanoate (n-C16:0) in the cytosol. Lysophospholipase L1 (2-acylglycerophosphotidate, n-C16:0) (EC 3.1.1.5), encoded by g.3519.peg.237 or g.3519.peg.433 or g.3519.peg.421 or g.3519.peg.453.
- Glycerol 3-phosphate + cis-hexadec-9-enoyl-[acyl-carrier protein] (n-C16:1) => 1-hexadec-9-enoyl-sn-glycerol 3-phosphate + acyl carrier protein in the cytosol. glycerol-3-phosphate acyltransferase (C16:1) (EC 2.3.1.15), encoded by g.3519.peg.1019.
- 1-hexadec-9-enoyl-sn-glycerol 3-phosphate + cis-hexadec-9-enoyl-[acyl-carrier protein] (n-C16:1) => acyl carrier protein + 1,2-dihexadec-9-enoyl-sn-glycerol 3-phosphate in the cytosol. 1-hexadec-7-enoyl-sn-glycerol 3-phosphate O-acyltransferase (n-C16:1) (EC 2.3.1.51), encoded by g.3519.peg.1769 or g.3519.peg.1176.
- CTP + H+ + 1,2-dihexadec-9-enoyl-sn-glycerol 3-phosphate => CDP-1,2-dihexadec-9-enoylglycerol + Diphosphate in the cytosol. CDP-diacylglycerol synthetase (n-C16:1) (EC 2.7.7.41), encoded by g.3519.peg.863.
- CDP-1,2-dihexadec-9-enoylglycerol + Glycerol 3-phosphate => CMP + H+ + Phosphatidylglycerophosphate (dihexadec-9-enoyl, n-C16:1) in the cytosol. Phosphatidylglycerol synthase (n-C16:1) (EC 2.7.8.5), encoded by g.3519.peg.2036.
- H2O + Phosphatidylglycerophosphate (dihexadec-9-enoyl, n-C16:1) => Phosphatidylglycerol (dihexadec-9-enoyl, n-C16:1) + phosphate in the cytosol. phosphatidylglycerol phosphate phosphatase (n-C16:1) (EC 3.1.3.27), encoded by g.3519.peg.2729.
- CDP-1,2-dihexadec-9-enoylglycerol + L-serine => CMP + H+ + phosphatidylserine (dihexadec-9-enoyl, n-C16:1) in the cytosol. Phosphatidylserine syntase (n-C16:1) (EC 2.7.8.8), encoded by g.3519.peg.1519.
- H+ + phosphatidylserine (dihexadec-9-enoyl, n-C16:1) => CO2 + phosphatidylethanolamine (dihexadec-9enoyl, n-C16:1) in the cytosol. Phosphatidylserine decarboxylase (n-C16:1) (EC 4.1.1.65), encoded by g.3519.peg.2748.
- 1-hexadec-9-enoyl-sn-glycerol 3-phosphate + H2O => Glycerol 3-phosphate + H+ + Hexadecenoate (n-C16:1) in the cytosol. Lysophospholipase L1 (2-acylglycerophosphotidate, n-C16:1) (EC 3.1.1.5), encoded by g.3519.peg.433 or g.3519.peg.237 or g.3519.peg.421 or g.3519.peg.453.
- Glycerol 3-phosphate + Octadecanoyl-ACP (n-C18:0ACP) => 1-octadecanoyl-sn-glycerol 3-phosphate + acyl carrier protein in the cytosol. glycerol-3-phosphate acyltransferase (C18:0) (EC 2.3.1.15), encoded by g.3519.peg.1019.
- 1-octadecanoyl-sn-glycerol 3-phosphate + Stearoyl-CoA (n-C18:0CoA) => CoA + 1,2-dioctadecanoyl-sn-glycerol 3-phosphate in the cytosol. stearoyl-1-acylglycerol-3-phosphate O-acyltransferase (EC 2.3.1.51), encoded by g.3519.peg.1769 or g.3519.peg.1176.
- CTP + H+ + 1,2-dioctadecanoyl-sn-glycerol 3-phosphate => CDP-1,2-dioctadecanoylglycerol + Diphosphate in the cytosol. CDP-diacylglycerol synthetase (n-C18:0) (EC 2.7.7.41), encoded by g.3519.peg.863.
- CDP-1,2-dioctadecanoylglycerol + Glycerol 3-phosphate => CMP + H+ + Phosphatidylglycerophosphate (dioctadecanoyl, n-C18:0) in the cytosol. Phosphatidylglycerol synthase (n-C18:0) (EC 2.7.8.5), encoded by g.3519.peg.2036.
- H2O + Phosphatidylglycerophosphate (dioctadecanoyl, n-C18:0) => Phosphatidylglycerol (dioctadecanoyl, n-C18:0) + phosphate in the cytosol. phosphatidylglycerol phosphate phosphatase (n-C18:0) (EC 3.1.3.27), encoded by g.3519.peg.2729.
- CDP-1,2-dioctadecanoylglycerol + L-serine => CMP + H+ + phosphatidylserine (dioctadecanoyl, n-C18:0) in the cytosol. Phosphatidylserine syntase (n-C18:0) (EC 2.7.8.8), encoded by g.3519.peg.1519.
- H+ + phosphatidylserine (dioctadecanoyl, n-C18:0) => CO2 + phosphatidylethanolamine (dioctadecanoyl, n-C18:0) in the cytosol. Phosphatidylserine decarboxylase (n-C18:0) (EC 4.1.1.65), encoded by g.3519.peg.2748.
- 1-octadecanoyl-sn-glycerol 3-phosphate + Octadecanoyl-ACP (n-C18:0ACP) => acyl carrier protein + 1,2-dioctadecanoyl-sn-glycerol 3-phosphate in the cytosol. 1-octadecanoyl-sn-glycerol 3-phosphate O-acyltransferase (n-C18:0) (EC 2.3.1.51), encoded by g.3519.peg.1176 or g.3519.peg.1769.
- 1-octadecanoyl-sn-glycerol 3-phosphate + H2O => Glycerol 3-phosphate + H+ + octadecanoate (n-C18:0) in the cytosol. Lysophospholipase L1 (2-acylglycerophosphotidate, n-C18:0) (EC 3.1.1.5), encoded by g.3519.peg.433 or g.3519.peg.237 or g.3519.peg.421 or g.3519.peg.453.
- Glycerol 3-phosphate + cis-octadec-11-enoyl-[acyl-carrier protein] (n-C18:1) => 1-octadec-11-enoyl-sn-glycerol 3-phosphate + acyl carrier protein in the cytosol. glycerol-3-phosphate acyltransferase (C18:1) (EC 2.3.1.15), encoded by g.3519.peg.1019.
- 1-octadec-11-enoyl-sn-glycerol 3-phosphate + cis-octadec-11-enoyl-[acyl-carrier protein] (n-C18:1) => acyl carrier protein + 1,2-dioctadec-11-enoyl-sn-glycerol 3-phosphate in the cytosol. 1-octadec-7-enoyl-sn-glycerol 3-phosphate O-acyltransferase (n-C18:1) (EC 2.3.1.51), encoded by g.3519.peg.1176 or g.3519.peg.1769.
- CTP + H+ + 1,2-dioctadec-11-enoyl-sn-glycerol 3-phosphate => CDP-1,2-dioctadec-11-enoylglycerol + Diphosphate in the cytosol. CDP-diacylglycerol synthetase (n-C18:1) (EC 2.7.7.41), encoded by g.3519.peg.863.
- CDP-1,2-dioctadec-11-enoylglycerol + Glycerol 3-phosphate => CMP + H+ + Phosphatidylglycerophosphate (dioctadec-11-enoyl, n-C18:1) in the cytosol. Phosphatidylglycerol synthase (n-C18:1) (EC 2.7.8.5), encoded by g.3519.peg.2036.
- H2O + Phosphatidylglycerophosphate (dioctadec-11-enoyl, n-C18:1) => Phosphatidylglycerol (dioctadec-11-enoyl, n-C18:1) + phosphate in the cytosol. phosphatidylglycerol phosphate phosphatase (n-C18:1) (EC 3.1.3.27), encoded by g.3519.peg.2729.
- CDP-1,2-dioctadec-11-enoylglycerol + L-serine => CMP + H+ + phosphatidylserine (dioctadec-11-enoyl, n-C18:1) in the cytosol. Phosphatidylserine syntase (n-C18:1) (EC 2.7.8.8), encoded by g.3519.peg.1519.
- H+ + phosphatidylserine (dioctadec-11-enoyl, n-C18:1) => CO2 + phosphatidylethanolamine (dioctadec-11-enoyl, n-C18:1) in the cytosol. Phosphatidylserine decarboxylase (n-C18:1) (EC 4.1.1.65), encoded by g.3519.peg.2748.
- 1-octadec-11-enoyl-sn-glycerol 3-phosphate + H2O => Glycerol 3-phosphate + H+ + octadecenoate (n-C18:1) in the cytosol. Lysophospholipase L1 (2-acylglycerophosphotidate, n-C18:1) (EC 3.1.1.5), encoded by g.3519.peg.421 or g.3519.peg.453 or g.3519.peg.433 or g.3519.peg.237.
- fa4coa,Anteiso-C15:0 CoA Anteisopentadecanoyl-CoA + Glycerol 3-phosphate + H+ => 1-anteisopentadecanoyl-sn-glycerol 3-phosphate (12-methyl-tetradecanoyl, anteiso-C15) + CoA in the cytosol. anteisopentadecanoyl-glycerol-3-phosphate O-acyltransferase (EC 2.3.1.15), encoded by g.3519.peg.1019.
- 1-anteisopentadecanoyl-sn-glycerol 3-phosphate (12-methyl-tetradecanoyl, anteiso-C15) + fa4coa,Anteiso-C15:0 CoA Anteisopentadecanoyl-CoA => CoA + H+ + 1,2-dianteisopentadecanoyl-sn-glycerol 3-phosphate (12-methyl-tetradecanoyl, anteiso-C15) in the cytosol. anteisopentadecanoyl-1-acylglycerol-3-phosphate O-acyltransferase (EC 2.3.1.51), encoded by g.3519.peg.1176 or g.3519.peg.1769.
- CTP + H+ + 1,2-dianteisopentadecanoyl-sn-glycerol 3-phosphate (12-methyl-tetradecanoyl, anteiso-C15) => CDP-1,2-dianteisopentadecanoylglycerol (12-methyl-tetradecanoyl, anteiso-C15) + Diphosphate in the cytosol. anteisopentadecanoyl-phosphatidate cytidylyltransferase (EC 2.7.7.41), encoded by g.3519.peg.863.
- CDP-1,2-dianteisopentadecanoylglycerol (12-methyl-tetradecanoyl, anteiso-C15) + Glycerol 3-phosphate => CMP + H+ + Phosphatidylglycerophosphate (12-methyl-tetradecanoyl, anteiso-C15) in the cytosol. anteisopentadecanoyl-CDPdiacylglycerolsn-glycerol-3-phosphate 3-phosphatidyltransferase (EC 2.7.8.5), encoded by g.3519.peg.2036.
- H2O + Phosphatidylglycerophosphate (12-methyl-tetradecanoyl, anteiso-C15) => Phosphatidylglycerol (12-methyl-tetradecanoyl, anteiso-C15) + phosphate in the cytosol. anteisopentadecanoyl-Phosphatidylglycerophosphate phosphohydrolase (EC 3.1.3.27), encoded by g.3519.peg.2729.
- CDP-1,2-dianteisopentadecanoylglycerol (12-methyl-tetradecanoyl, anteiso-C15) + L-serine => CMP + H+ + Phosphatidylserine (12-methyl-tetradecanoyl, anteiso-C15) in the cytosol. anteisopentadecanoyl-CDPdiacylglycerol-serine O-phosphatidyltransferase (EC 2.7.8.8), encoded by g.3519.peg.1519.
- H+ + Phosphatidylserine (12-methyl-tetradecanoyl, anteiso-C15) => CO2 + Phosphatidylethanolamine (12-methyl-tetradecanoyl, anteiso-C15) in the cytosol. anteisopentadecanoyl-phosphatidylserine decarboxylase (EC 4.1.1.65), encoded by g.3519.peg.2748.
- fa12coa,Anteiso-C17:0 CoA Anteisoheptadecanoyl-CoA + Glycerol 3-phosphate => 1-anteisoheptadecanoyl-sn-glycerol 3-phosphate (14-methyl-hexadecanoyl, anteiso-C17) + CoA in the cytosol. anteisoheptadecanoyl-glycerol-3-phosphate O-acyltransferase (EC 2.3.1.15), encoded by g.3519.peg.1019.
- 1-anteisoheptadecanoyl-sn-glycerol 3-phosphate (14-methyl-hexadecanoyl, anteiso-C17) + fa12coa,Anteiso-C17:0 CoA Anteisoheptadecanoyl-CoA => CoA + 1,2-dianteisoheptadecanoyl-sn-glycerol 3-phosphate (14-methyl-hexadecanoyl, anteiso-C17) in the cytosol. anteisoheptadecanoyl-1-acylglycerol-3-phosphate O-acyltransferase (EC 2.3.1.51), encoded by g.3519.peg.1176 or g.3519.peg.1769.
- CTP + H+ + 1,2-dianteisoheptadecanoyl-sn-glycerol 3-phosphate (14-methyl-hexadecanoyl, anteiso-C17) => CDP-1,2-dianteisoheptadecanoylglycerol (14-methyl-hexadecanoyl, anteiso-C17) + Diphosphate in the cytosol. anteisoheptadecanoyl-phosphatidate cytidylyltransferase (EC 2.7.7.41), encoded by g.3519.peg.863.
- CDP-1,2-dianteisoheptadecanoylglycerol (14-methyl-hexadecanoyl, anteiso-C17) + Glycerol 3-phosphate => CMP + H+ + Phosphatidylglycerophosphate (14-methyl-hexadecanoyl, anteiso-C17) in the cytosol. anteisoheptadecanoyl-CDPdiacylglycerolsn-glycerol-3-phosphate 3-phosphatidyltransferase (EC 2.7.8.5), encoded by g.3519.peg.2036.
- H2O + Phosphatidylglycerophosphate (14-methyl-hexadecanoyl, anteiso-C17) => Phosphatidylglycerol (14-methyl-hexadecanoyl, anteiso-C17) + phosphate in the cytosol. anteisoheptadecanoyl-Phosphatidylglycerophosphate phosphohydrolase (EC 3.1.3.27), encoded by g.3519.peg.2729.
- CDP-1,2-dianteisoheptadecanoylglycerol (14-methyl-hexadecanoyl, anteiso-C17) + L-serine => CMP + H+ + Phosphatidylserine (14-methyl-hexadecanoyl, anteiso-C17) in the cytosol. anteisoheptadecanoyl-CDPdiacylglycerol-serine O-phosphatidyltransferase (EC 2.7.8.8), encoded by g.3519.peg.1519.
- H+ + Phosphatidylserine (14-methyl-hexadecanoyl, anteiso-C17) => CO2 + Phosphatidylethanolamine (14-methyl-hexadecanoyl, anteiso-C17) in the cytosol. anteisoheptadecanoyl-phosphatidylserine decarboxylase (EC 4.1.1.65), encoded by g.3519.peg.2748.
- Glycerol 3-phosphate + H+ + fa1coa,Iso-C14:0 CoA Isotetradecanoyl-CoA => 1-isotetradecanoyl-sn-glycerol 3-phosphate (12-methyl-tridecanoyl, iso-C14) + CoA in the cytosol. isotetradecanoyl-glycerol-3-phosphate O-acyltransferase (EC 2.3.1.15), encoded by g.3519.peg.1019.
- 1-isotetradecanoyl-sn-glycerol 3-phosphate (12-methyl-tridecanoyl, iso-C14) + fa1coa,Iso-C14:0 CoA Isotetradecanoyl-CoA => CoA + H+ + 1,2-diisotetradecanoyl-sn-glycerol 3-phosphate (12-methyl-tridecanoyl, iso-C14) in the cytosol. isotetradecanoyl-1-acylglycerol-3-phosphate O-acyltransferase (EC 2.3.1.51), encoded by g.3519.peg.1769 or g.3519.peg.1176.